Amino sugar and nucleotide sugar metabolism - Alicyclobacillus acidocaldarius subsp. acidocaldarius Tc-4-1
KEGG pathway aad00520
Organism: Alicyclobacillus acidocaldarius subsp. acidocaldarius Tc-4-1 (Prokaryotes > Bacteria > Bacilli > Alicyclobacillus)
The steps and any description are KEGG's general ones. This genome's genes are matched to them by orthology.
Class: Metabolism > Glycan biosynthesis and metabolism

## UDP-MurNAc biosynthesis, Fru-6P => UDP-MurNAc (module M00995, complete in this genome)
1) D-Fructose 6-phosphate => D-Glucosamine 6-phosphate. L-Glutamine + D-Fructose 6-phosphate <=> L-Glutamate + D-Glucosamine 6-phosphate (R00768, EC 2.6.1.16). Catalysed by glutamine---fructose-6-phosphate transaminase (isomerizing): glmS (TC41_2997).
2) D-Glucosamine 6-phosphate <=> alpha-D-Glucosamine 1-phosphate. alpha-D-Glucosamine 1-phosphate <=> D-Glucosamine 6-phosphate (R02060, EC 5.4.2.10). Catalysed by phosphoglucosamine mutase: glmM (TC41_2998).
3) alpha-D-Glucosamine 1-phosphate => N-Acetyl-alpha-D-glucosamine 1-phosphate. Acetyl-CoA + alpha-D-Glucosamine 1-phosphate <=> CoA + N-Acetyl-alpha-D-glucosamine 1-phosphate (R05332, EC 2.3.1.157). Catalysed by bifunctional UDP-N-acetylglucosamine pyrophosphorylase / glucosamine-1-phosphate N-acetyltransferase: glmU (TC41_0245).
4) N-Acetyl-alpha-D-glucosamine 1-phosphate => UDP-N-acetyl-alpha-D-glucosamine. UTP + N-Acetyl-alpha-D-glucosamine 1-phosphate <=> Diphosphate + UDP-N-acetyl-alpha-D-glucosamine (R00416, EC 2.7.7.23). Catalysed by bifunctional UDP-N-acetylglucosamine pyrophosphorylase / glucosamine-1-phosphate N-acetyltransferase: glmU.
5) UDP-N-acetyl-alpha-D-glucosamine => UDP-N-acetyl-3-(1-carboxyvinyl)-D-glucosamine. Phosphoenolpyruvate + UDP-N-acetyl-alpha-D-glucosamine <=> UDP-N-acetyl-3-(1-carboxyvinyl)-D-glucosamine + Orthophosphate (R00660, EC 2.5.1.7). Catalysed by UDP-N-acetylglucosamine 1-carboxyvinyltransferase: murA (TC41_3087), TC41_1207.
6) UDP-N-acetyl-3-(1-carboxyvinyl)-D-glucosamine => UDP-N-acetylmuramate. UDP-N-acetylmuramate + NAD+ <=> UDP-N-acetyl-3-(1-carboxyvinyl)-D-glucosamine + NADH + H+ (R03191, EC 1.3.1.98). Catalysed by UDP-N-acetylmuramate dehydrogenase: murB (TC41_1202). Alternatively: UDP-N-acetylmuramate + NADP+ <=> UDP-N-acetyl-3-(1-carboxyvinyl)-D-glucosamine + NADPH + H+ (R03192, EC 1.3.1.98). Catalysed by UDP-N-acetylmuramate dehydrogenase: murB.

## UDP-Glc biosynthesis, Glc => UDP-Glc (module M00549, complete in this genome)
1) alpha-D-Glucose => alpha-D-Glucose 6-phosphate. ATP + alpha-D-Glucose <=> ADP + alpha-D-Glucose 6-phosphate (R01786, EC 2.7.1.2). Catalysed by glucokinase: glk (TC41_0106).
2) alpha-D-Glucose 6-phosphate <=> D-Glucose 1-phosphate. D-Glucose 1-phosphate <=> alpha-D-Glucose 6-phosphate (R00959, EC 5.4.2.2). Catalysed by phosphoglucomutase: manB (TC41_2872).
3) D-Glucose 1-phosphate <=> UDP-glucose. UTP + D-Glucose 1-phosphate <=> Diphosphate + UDP-glucose (R00289, EC 2.7.7.9). Catalysed by UTP--glucose-1-phosphate uridylyltransferase: galU (TC41_2193), TC41_2717.

## UDP-Gal biosynthesis, Gal => UDP-Gal (module M00554, complete in this genome)
1) alpha-D-Galactose => alpha-D-Galactose 1-phosphate. ATP + alpha-D-Galactose <=> ADP + alpha-D-Galactose 1-phosphate (R01092, EC 2.7.1.6). Catalysed by galactokinase: galK (TC41_2606).
2) alpha-D-Galactose 1-phosphate <=> UDP-alpha-D-galactose. UDP-glucose + alpha-D-Galactose 1-phosphate <=> D-Glucose 1-phosphate + UDP-alpha-D-galactose (R00955, EC 2.7.7.12). Catalysed by UDPglucose--hexose-1-phosphate uridylyltransferase: galT (TC41_2605).

## GDP-Man biosynthesis, Fru-6P => GDP-Man (module M01000, partly present)
1) D-Fructose 6-phosphate <=> D-Mannose 6-phosphate. D-Mannose 6-phosphate <=> D-Fructose 6-phosphate (R00772, EC 5.3.1.8). Catalysed by mannose-6-phosphate isomerase: manA (TC41_2271).
2) D-Mannose 6-phosphate <=> D-Mannose 1-phosphate. Reaction R01818. No gene is listed for this step.
3) D-Mannose 1-phosphate <=> GDP-mannose. GTP + D-Mannose 1-phosphate <=> Diphosphate + GDP-mannose (R00885, EC 2.7.7.13). Catalysed by mannose-1-phosphate guanylyltransferase: manC (TC41_0469).

## Further reactions
UDP-glucose <=> UDP-alpha-D-galactose (R00291, EC 5.1.3.2). Catalysed by UDP-glucose 4-epimerase: galE (TC41_1454).
UDP-N-acetyl-alpha-D-glucosamine <=> UDP-N-acetyl-D-mannosamine (R00420, EC 5.1.3.14). Catalysed by UDP-N-acetylglucosamine 2-epimerase (non-hydrolysing): wecB (TC41_3101).
N-Acetyl-D-glucosamine 6-phosphate => D-Glucosamine 6-phosphate. N-Acetyl-D-glucosamine 6-phosphate + H2O <=> D-Glucosamine 6-phosphate + Acetate (R02059, EC 3.5.1.25). Catalysed by N-acetylglucosamine-6-phosphate deacetylase: nagA (TC41_0872).
alpha-D-Glucose 6-phosphate <=> beta-D-Fructose 6-phosphate (R02740, EC 5.3.1.9). Catalysed by glucose-6-phosphate isomerase: pgi (TC41_0105).
alpha-D-Glucose 6-phosphate <=> D-Fructose 6-phosphate (R13199, EC 5.3.1.9). Catalysed by glucose-6-phosphate isomerase: pgi.
UDP-glucose => UDP-6-sulfoquinovose. UDP-glucose + Sulfite <=> UDP-6-sulfoquinovose + H2O (R05775, EC 3.13.1.1). Catalysed by UDP-sulfoquinovose synthase: sqd1 (TC41_1261).
Arabinan => L-Arabinose. Arabinan + H2O <=> Arabinan + L-Arabinose (R01762, EC 3.2.1.55). Catalysed by alpha-L-arabinofuranosidase: abfA (TC41_3256).
D-Fructose => D-Fructose 6-phosphate. ATP + D-Fructose <=> ADP + D-Fructose 6-phosphate (R00760, EC 2.7.1.4). Catalysed by fructokinase: scrK (TC41_2360).

## Other genes on the map
wecC (TC41_0032): nucleotide sugar dehydrogenase [K02472; EC 1.1.1.336]

## Modules complete in this genome
UDP-Glc biosynthesis, Glc => UDP-Glc (M00549)
UDP-Gal biosynthesis, Gal => UDP-Gal (M00554)
UDP-GlcNAc biosynthesis, prokaryotes, Fru-6P => UDP-GlcNAc (M00909)
UDP-MurNAc biosynthesis, Fru-6P => UDP-MurNAc (M00995)
